D-Glutamine and D-glutamate metabolism in Lactobacillus crispatus
Subsystem of Lactobacillus crispatus strain OAB24-B (Tjmoutinho/Lactobacillus), a genome-scale metabolic model of Lactobacillus crispatus. It holds 3 reactions and 4 genes.
The model file names no subsystems; reactions are grouped by the subsystem or pathway that their identifiers have in BiGG, VMH, KEGG or MetaCyc, so a group may be only a fragment of its pathway.

1. glutamate racemase, EC 5.1.1.3
   L-Glutamate ⇌ D-Glutamate  (cytosol)
   Genes: 47770__SBML_DOT+SBML_DOT__peg_._1486 or (47770__SBML_DOT+SBML_DOT__peg_._142 or 47770__SBML_DOT+SBML_DOT__peg_._143)

2. UDP-N-acetylmuramoyl-L-alanine:D-glutamate ligase(ADP-forming), EC 6.3.2.9
   ATP + D-Glutamate + UDP-N-acetylmuramoyl-L-alanine → ADP + Phosphate + H+ + UDP-N-acetylmuramoyl-L-alanyl-D-glutamate  (cytosol)
   Genes: 47770__SBML_DOT+SBML_DOT__peg_._705

3. UDP-N-acetylmuramate:L-alanine ligase (ADP-forming), EC 6.3.2.8
   ATP + L-Alanine + UDP-MurNAc → ADP + Phosphate + H+ + UDP-N-acetylmuramoyl-L-alanine  (cytosol)